Glycerophospholipid metabolism in Acidobacterium capsulatum ATCC 51196
Subsystem of KBase model GCF_000022565.1, a genome-scale metabolic model of Acidobacterium capsulatum ATCC 51196. It holds 52 reactions and 13 genes.
The model file names no subsystems; reactions are grouped by the subsystem or pathway that their identifiers have in BiGG, VMH, KEGG or MetaCyc, so a group may be only a fragment of its pathway.

- NADP + Glycerol-3-phosphate <=> NADPH + H+ + Glycerone-phosphate in the cytosol. sn-Glycerol-3-phosphate:NADP+ 2-oxidoreductase (EC 1.1.1.94), encoded by ACP_RS16305.
- NAD + Glycerol-3-phosphate <=> NADH + H+ + Glycerone-phosphate in the cytosol. sn-Glycerol-3-phosphate:NAD+ 2-oxidoreductase (EC 1.1.1.8, 1.1.1.94), encoded by ACP_RS16305.
- FAD + H+ + Glycerol-3-phosphate <=> Glycerone-phosphate + FADH2 in the cytosol. sn-Glycerol-3-phosphate:(acceptor) 2-oxidoreductase (EC 1.1.5.3, 1.1.99.5), encoded by ACP_RS04010.
- H+ + Glycerol-3-phosphate + Octadecanoyl-ACP => ACP + 1-octadecanoyl-sn-glycerol 3-phosphate in the cytosol. glycerol-3-phosphate acyltransferase (C18:0) (EC 2.3.1.15), encoded by ACP_RS16300 and ACP_RS09200.
- 2 H+ + Octadecanoyl-ACP + 1-octadecanoyl-sn-glycerol 3-phosphate => ACP + 1,2-dioctadecanoyl-sn-glycerol 3-phosphate in the cytosol. 1-octadecanoyl-sn-glycerol 3-phosphate O-acyltransferase (n-C18:0) (EC 2.3.1.51), encoded by ACP_RS16075 and ACP_RS10340 and ACP_RS17540.
- CTP + 1,2-dioctadecanoyl-sn-glycerol 3-phosphate <=> PPi + H+ + CDP-1,2-dioctadecanoylglycerol in the cytosol. CDP-diacylglycerol synthetase (n-C18:0) (EC 2.7.7.41), encoded by ACP_RS07745.
- L-Serine + CDP-1,2-dioctadecanoylglycerol => CMP + 2 H+ + phosphatidylserine dioctadecanoyl in the cytosol. Phosphatidylserine syntase (n-C18:0) (EC 2.7.8.8), encoded by ACP_RS04850.
- 2 H+ + phosphatidylserine dioctadecanoyl <=> CO2 + phosphatidylethanolamine dioctadecanoyl in the cytosol. Phosphatidylserine decarboxylase (n-C18:0) (EC 4.1.1.65), encoded by ACP_RS04855.
- Glycerol-3-phosphate + CDP-1,2-dioctadecanoylglycerol <=> CMP + Phosphatidylglycerophosphate dioctadecanoyl in the cytosol. Phosphatidylglycerol synthase (n-C18:0) (EC 2.7.8.5), encoded by ACP_RS13740 and ACP_RS12080.
- H2O + Phosphatidylglycerophosphate dioctadecanoyl => Phosphate + H+ + Phosphatidylglycerol dioctadecanoyl in the cytosol. phosphatidylglycerol phosphate phosphatase (n-C18:0) (EC 3.1.3.27), encoded by ACP_RS16285.
- Glycerol-3-phosphate + Dodecanoyl-ACP => ACP + 1-dodecanoyl-sn-glycerol 3-phosphate in the cytosol. glycerol-3-phosphate acyltransferase (C12:0) (EC 2.3.1.15), encoded by ACP_RS16300 and ACP_RS09200.
- H+ + Dodecanoyl-ACP + 1-dodecanoyl-sn-glycerol 3-phosphate => ACP + 1,2-didodecanoyl-sn-glycerol 3-phosphate in the cytosol. 1-tetradecanoyl-sn-glycerol 3-phosphate O-acyltransferase (n-C12:0) (EC 2.3.1.51), encoded by ACP_RS16075 and ACP_RS10340 and ACP_RS17540.
- CTP + 1,2-didodecanoyl-sn-glycerol 3-phosphate <=> PPi + H+ + CDP-1,2-didodecanoylglycerol in the cytosol. CDP-diacylglycerol synthetase (n-C12:0) (EC 2.7.7.41), encoded by ACP_RS07745.
- L-Serine + CDP-1,2-didodecanoylglycerol => CMP + 2 H+ + phosphatidylserine didodecanoyl in the cytosol. Phosphatidylserine syntase (n-C12:0) (EC 2.7.8.8), encoded by ACP_RS04850.
- 2 H+ + phosphatidylserine didodecanoyl <=> CO2 + phosphatidylethanolamine didodecanoyl in the cytosol. Phosphatidylserine decarboxylase (n-C12:0) (EC 4.1.1.65), encoded by ACP_RS04855.
- Glycerol-3-phosphate + CDP-1,2-didodecanoylglycerol <=> CMP + Phosphatidylglycerophosphate didodecanoyl in the cytosol. Phosphatidylglycerol synthase (n-C12:0) (EC 2.7.8.5), encoded by ACP_RS13740 and ACP_RS12080.
- H2O + Phosphatidylglycerophosphate didodecanoyl => Phosphate + H+ + Phosphatidylglycerol didodecanoyl in the cytosol. phosphatidylglycerol phosphate phosphatase (n-C14:0) (EC 3.1.3.27), encoded by ACP_RS16285.
- Glycerol-3-phosphate + Myristoyl-ACP => ACP + 1-tetradecanoyl-sn-glycerol 3-phosphate in the cytosol. glycerol-3-phosphate acyltransferase (C14:0) (EC 2.3.1.15), encoded by ACP_RS16300 and ACP_RS09200.
- H+ + Myristoyl-ACP + 1-tetradecanoyl-sn-glycerol 3-phosphate => ACP + 1,2-ditetradecanoyl-sn-glycerol 3-phosphate in the cytosol. 1-tetradecanoyl-sn-glycerol 3-phosphate O-acyltransferase (n-C14:0) (EC 2.3.1.51), encoded by ACP_RS16075 and ACP_RS10340 and ACP_RS17540.
- CTP + 1,2-ditetradecanoyl-sn-glycerol 3-phosphate <=> PPi + H+ + CDP-1,2-ditetradecanoylglycerol in the cytosol. CDP-diacylglycerol synthetase (n-C14:0) (EC 2.7.7.41), encoded by ACP_RS07745.
- L-Serine + CDP-1,2-ditetradecanoylglycerol => CMP + 2 H+ + phosphatidylserine ditetradecanoyl in the cytosol. Phosphatidylserine syntase (n-C14:0) (EC 2.7.8.8), encoded by ACP_RS04850.
- 2 H+ + phosphatidylserine ditetradecanoyl <=> CO2 + phosphatidylethanolamine ditetradecanoyl in the cytosol. Phosphatidylserine decarboxylase (n-C14:0) (EC 4.1.1.65), encoded by ACP_RS04855.
- Glycerol-3-phosphate + CDP-1,2-ditetradecanoylglycerol <=> CMP + Phosphatidylglycerophosphate ditetradecanoyl in the cytosol. Phosphatidylglycerol synthase (n-C14:0) (EC 2.7.8.5), encoded by ACP_RS13740 and ACP_RS12080.
- H2O + Phosphatidylglycerophosphate ditetradecanoyl => Phosphate + H+ + Phosphatidylglycerol ditetradecanoyl in the cytosol. phosphatidylglycerol phosphate phosphatase (n-C14:0) (EC 3.1.3.27), encoded by ACP_RS16285.
- 2 H+ + Glycerol-3-phosphate + Octadecenoyl-ACP => ACP + 1-octadec-11-enoyl-sn-glycerol 3-phosphate in the cytosol. glycerol-3-phosphate acyltransferase (C18:1) (EC 2.3.1.15), encoded by ACP_RS16300 and ACP_RS09200.
- H+ + Octadecenoyl-ACP + 1-octadec-11-enoyl-sn-glycerol 3-phosphate => ACP + 1,2-dioctadec-11-enoyl-sn-glycerol 3-phosphate in the cytosol. 1-octadec-7-enoyl-sn-glycerol 3-phosphate O-acyltransferase (n-C18:1) (EC 2.3.1.51), encoded by ACP_RS16075 and ACP_RS10340 and ACP_RS17540.
- CTP + 1,2-dioctadec-11-enoyl-sn-glycerol 3-phosphate <=> PPi + H+ + CDP-1,2-dioctadec-11-enoylglycerol in the cytosol. CDP-diacylglycerol synthetase (n-C18:1) (EC 2.7.7.41), encoded by ACP_RS07745.
- Glycerol-3-phosphate + CDP-1,2-dioctadec-11-enoylglycerol <=> CMP + Phosphatidylglycerophosphate dioctadec-11-enoyl in the cytosol. Phosphatidylglycerol synthase (n-C18:1) (EC 2.7.8.5), encoded by ACP_RS13740 and ACP_RS12080.
- H2O + Phosphatidylglycerophosphate dioctadec-11-enoyl => Phosphate + H+ + Phosphatidylglycerol dioctadec-11-enoyl in the cytosol. phosphatidylglycerol phosphate phosphatase (n-C18:1) (EC 3.1.3.27), encoded by ACP_RS16285.
- L-Serine + CDP-1,2-dioctadec-11-enoylglycerol => CMP + 2 H+ + phosphatidylserine dioctadec-11-enoyl in the cytosol. Phosphatidylserine syntase (n-C18:1) (EC 2.7.8.8), encoded by ACP_RS04850.
- 2 H+ + phosphatidylserine dioctadec-11-enoyl <=> CO2 + phosphatidylethanolamine dioctadec-11-enoyl in the cytosol. Phosphatidylserine decarboxylase (n-C18:1) (EC 4.1.1.65), encoded by ACP_RS04855.
- 2 H+ + Glycerol-3-phosphate + Tetradecenoyl-ACP => ACP + 1-tetradec-7-enoyl-sn-glycerol 3-phosphate in the cytosol. glycerol-3-phosphate acyltransferase (C14:1) (EC 2.3.1.15), encoded by ACP_RS16300 and ACP_RS09200.
- H+ + Tetradecenoyl-ACP + 1-tetradec-7-enoyl-sn-glycerol 3-phosphate => ACP + 1,2-ditetradec-7-enoyl-sn-glycerol 3-phosphate in the cytosol. 1-tetradec-7-enoyl-sn-glycerol 3-phosphate O-acyltransferase (n-C14:1) (EC 2.3.1.51), encoded by ACP_RS16075 and ACP_RS10340 and ACP_RS17540.
- CTP + 1,2-ditetradec-7-enoyl-sn-glycerol 3-phosphate <=> PPi + H+ + CDP-1,2-ditetradec-7-enoylglycerol in the cytosol. CDP-diacylglycerol synthetase (n-C14:1) (EC 2.7.7.41), encoded by ACP_RS07745.
- Glycerol-3-phosphate + CDP-1,2-ditetradec-7-enoylglycerol <=> CMP + Phosphatidylglycerophosphate ditetradec-7-enoyl in the cytosol. Phosphatidylglycerol synthase (n-C14:1) (EC 2.7.8.5), encoded by ACP_RS13740 and ACP_RS12080.
- H2O + Phosphatidylglycerophosphate ditetradec-7-enoyl => Phosphate + H+ + Phosphatidylglycerol ditetradec-7-enoyl in the cytosol. phosphatidylglycerol phosphate phosphatase (n-C14:1) (EC 3.1.3.27), encoded by ACP_RS16285.
- L-Serine + CDP-1,2-ditetradec-7-enoylglycerol => CMP + 2 H+ + phosphatidylserine ditetradec-7-enoyl in the cytosol. Phosphatidylserine syntase (n-C14:1) (EC 2.7.8.8), encoded by ACP_RS04850.
- 2 H+ + phosphatidylserine ditetradec-7-enoyl <=> CO2 + phosphatidylethanolamine ditetradec-7-enoyl in the cytosol. Phosphatidylserine decarboxylase (n-C14:1) (EC 4.1.1.65), encoded by ACP_RS04855.
- 2 H+ + Glycerol-3-phosphate + Hexadecenoyl-ACP => ACP + 1-hexadec-9-enoyl-sn-glycerol 3-phosphate in the cytosol. glycerol-3-phosphate acyltransferase (C16:1) (EC 2.3.1.15), encoded by ACP_RS16300 and ACP_RS09200.
- H+ + Hexadecenoyl-ACP + 1-hexadec-9-enoyl-sn-glycerol 3-phosphate => ACP + 1,2-dihexadec-9-enoyl-sn-glycerol 3-phosphate in the cytosol. 1-hexadec-7-enoyl-sn-glycerol 3-phosphate O-acyltransferase (n-C16:1) (EC 2.3.1.51), encoded by ACP_RS16075 and ACP_RS10340 and ACP_RS17540.
- CTP + 1,2-dihexadec-9-enoyl-sn-glycerol 3-phosphate <=> PPi + H+ + CDP-1,2-dihexadec-9-enoylglycerol in the cytosol. CDP-diacylglycerol synthetase (n-C16:1) (EC 2.7.7.41), encoded by ACP_RS07745.
- L-Serine + CDP-1,2-dihexadec-9-enoylglycerol => CMP + 2 H+ + phosphatidylserine dihexadec-9-enoyl in the cytosol. Phosphatidylserine syntase (n-C16:1) (EC 2.7.8.8), encoded by ACP_RS04850.
- 2 H+ + phosphatidylserine dihexadec-9-enoyl <=> CO2 + phosphatidylethanolamine dihexadec-9enoyl in the cytosol. Phosphatidylserine decarboxylase (n-C16:1) (EC 4.1.1.65), encoded by ACP_RS04855.
- Glycerol-3-phosphate + CDP-1,2-dihexadec-9-enoylglycerol <=> CMP + Phosphatidylglycerophosphate dihexadec-9-enoyl in the cytosol. Phosphatidylglycerol synthase (n-C16:1) (EC 2.7.8.5), encoded by ACP_RS13740 and ACP_RS12080.
- H2O + Phosphatidylglycerophosphate dihexadec-9-enoyl => Phosphate + H+ + Phosphatidylglycerol dihexadec-9-enoyl in the cytosol. phosphatidylglycerol phosphate phosphatase (n-C16:1) (EC 3.1.3.27), encoded by ACP_RS16285.
- 2 H+ + Glycerol-3-phosphate + Palmitoyl-ACP => ACP + 1-hexadecanoyl-sn-glycerol 3-phosphate in the cytosol. glycerol-3-phosphate acyltransferase (C16:0) (EC 2.3.1.15), encoded by ACP_RS16300 and ACP_RS09200.
- H+ + Palmitoyl-ACP + 1-hexadecanoyl-sn-glycerol 3-phosphate => ACP + 1,2-dihexadecanoyl-sn-glycerol 3-phosphate in the cytosol. 1-hexadecanoyl-sn-glycerol 3-phosphate O-acyltransferase (n-C16:0) (EC 2.3.1.51), encoded by ACP_RS16075 and ACP_RS10340 and ACP_RS17540.
- CTP + 1,2-dihexadecanoyl-sn-glycerol 3-phosphate <=> PPi + H+ + CDP-1,2-dihexadecanoylglycerol in the cytosol. CDP-diacylglycerol synthetase (n-C16:0) (EC 2.7.7.41), encoded by ACP_RS07745.
- Glycerol-3-phosphate + CDP-1,2-dihexadecanoylglycerol <=> CMP + Phosphatidylglycerophosphate dihexadecanoyl in the cytosol. Phosphatidylglycerol synthase (n-C16:0) (EC 2.7.8.5), encoded by ACP_RS13740 and ACP_RS12080.
- H2O + Phosphatidylglycerophosphate dihexadecanoyl => Phosphate + H+ + Phosphatidylglycerol dihexadecanoyl in the cytosol. phosphatidylglycerol phosphate phosphatase (n-C16:0) (EC 3.1.3.27), encoded by ACP_RS16285.
- L-Serine + CDP-1,2-dihexadecanoylglycerol => CMP + 2 H+ + phosphatidylserine dihexadecanoyl in the cytosol. Phosphatidylserine syntase (n-C16:0) (EC 2.7.8.8), encoded by ACP_RS04850.
- 2 H+ + phosphatidylserine dihexadecanoyl <=> CO2 + phosphatidylethanolamine dihexadecanoyl in the cytosol. Phosphatidylserine decarboxylase (n-C16:0) (EC 4.1.1.65), encoded by ACP_RS04855.